Gut microbiome atlas model msp_0697: Histidine metabolism
Organism: Clostridium sp. CAG:221 (metagenomic species pangenome msp_0697)
10 reactions.
The model file names no subsystems; reactions are grouped by the subsystem or pathway that their identifiers have in BiGG, VMH, KEGG or MetaCyc, so a group may be only a fragment of its pathway.

reaction | equation | compartment | EC | gene rule | PMID
1-(5-Phospho-D-ribosyl)-ATP:pyrophosphate phosphoribosyl-transferase | ATP + PRPP -> PPi + Phosphoribosyl-ATP | cytosol | 2.4.2.17 | - | -
Phosphoribosyl-ATP pyrophosphohydrolase | H2O + Phosphoribosyl-ATP -> PPi + Phosphoribosyl-AMP | cytosol | 3.6.1.31 | - | -
1-(5-phospho-D-ribosyl)-AMP 1,6-hydrolase | H2O + Phosphoribosyl-AMP <-> phosphoribosylformiminoaicar-phosphate | cytosol | 3.5.4.19 | - | -
N-(5'-Phospho-D-ribosylformimino)-5-amino-1- | phosphoribosylformiminoaicar-phosphate <-> phosphoribulosylformimino-AICAR-phosphate | cytosol | 5.3.1.16 | - | -
Imidazole-glycerol-3-phosphate synthase | L-Glutamine + phosphoribulosylformimino-AICAR-phosphate -> L-Glutamate + H+ + D-erythro-imidazol-glycerol-phosphate + AICAR | cytosol | 2.4.2.-, 4.1.3.-, 4.3.2.10 | - | -
5-Formiminotetrahydrofolate:L-glutamate N-formiminotransferase | L-Glutamate + 5-Formiminotetrahydrofolate <-> Tetrahydrofolate + N-Formimino-L-glutamate | cytosol | 2.1.2.5 | - | -
5-Amino-2-oxopentanoate:2-oxoglutarate aminotransferase | 2-Oxoglutarate + L-histidinol-phosphate <-> L-Glutamate + imidazole acetol-phosphate | cytosol | 2.6.1.9 | - | -
D-erythro-1-(Imidazol-4-yl)glycerol 3-phosphate hydro-lyase | D-erythro-imidazol-glycerol-phosphate -> H2O + imidazole acetol-phosphate | cytosol | 4.2.1.19 | - | -
L-Histidinol-phosphate phosphohydrolase | H2O + L-histidinol-phosphate -> Phosphate + H+ + L-Histidinol | cytosol | 3.1.3.15 | - | -
Imidazole acetaldehyde:NAD+ oxidoreductase | H2O + NAD + Imidazole acetaldehyde -> NADH + 2 H+ + 4-Imidazoleacetate | cytosol | 1.2.1.3 | - | -